Pyrimidine metabolism in Meiothermus silvanus (strain ATCC 700542 / DSM 9946 / VI-R2)
Subsystem of Path2Models BMID000000141129, a genome-scale metabolic model of Meiothermus silvanus (strain ATCC 700542 / DSM 9946 / VI-R2). It holds 77 reactions and 78 genes.
The model assigns no subsystems; reactions are grouped by the KEGG pathway of their KEGG reaction, so a group may be only a fragment of its pathway. Arrows are two-way because the pipeline did not curate directions.

1. ATP:UMP phosphotransferase, EC 2.7.4.14, 2.7.4.22, 2.7.4.25, 2.7.4.4
   UDP + ADP <-> ATP + UMP(2-)  (intracellular)
   Genes: Mesil_1964 or Mesil_0123 or MetaCyc_GJ9Q_125_MONOMER or MetaCyc_GJ9Q_2001_MONOMER

2. UMP:diphosphate phospho-alpha-D-ribosyltransferase, EC 2.4.2.9
   uracil + 5-phosphoribosyl diphosphate <-> diphosphate(3-) + UMP(2-)  (intracellular)
   Genes: Mesil_1879 or Mesil_2515 or MetaCyc_GJ9Q_1916_MONOMER or MetaCyc_GJ9Q_2556_MONOMER

3. Orotidine-5'-phosphate:diphosphate phospho-alpha-D-ribosyl-transferase, EC 2.4.2.10
   orotate + 5-phosphoribosyl diphosphate <-> diphosphate(3-) + orotidine 5'-phosphate(3-)  (intracellular)
   Genes: Mesil_2712 or MetaCyc_GJ9Q_2759_MONOMER

4. orotidine-5'-phosphate carboxy-lyase (UMP-forming), EC 4.1.1.23
   H(+) + orotidine 5'-phosphate(3-) <-> CO(2) + UMP(2-)  (intracellular)
   Genes: Mesil_2713 or MetaCyc_GJ9Q_2760_MONOMER

5. N-Carbamoyl-beta-alanine amidohydrolase, EC 3.5.1.6
   2 H(+) + H2O + N-carbamoyl-beta-alaninate <-> CO(2) + beta-alanine zwitterion + NH4(+)  (intracellular)
   Genes: MetaCyc_GJ9Q_2497_MONOMER

6. CTP aminohydrolase, EC 3.5.4.13
   H(+) + H2O + CTP(3-) <-> UTP (3-) + NH4(+)  (intracellular)
   Genes: Mesil_0744

7. UTP:ammonia ligase (ADP-forming), EC 6.3.4.2
   2 H(+) + CTP(3-) + ADP + phosphate <-> UTP (3-) + NH4(+) + ATP  (intracellular)
   Genes: Mesil_1730

8. Cytidine aminohydrolase, EC 3.5.4.5
   H(+) + H2O + cytidine <-> NH4(+) + uridine  (intracellular)
   Genes: Mesil_2234 or MetaCyc_GJ9Q_2275_MONOMER

9. Cytosine aminohydrolase, EC 3.5.4.1
   H(+) + H2O + cytosine <-> NH4(+) + uracil  (intracellular)
   Genes: Mesil_2103 or MetaCyc_GJ9Q_2142_MONOMER

10. dCTP aminohydrolase, EC 3.5.4.13, 3.5.4.14
   H(+) + H2O + dCTP(3-) <-> NH4(+) + dUTP(3-)  (intracellular)
   Genes: Mesil_0744 or MetaCyc_GJ9Q_760_MONOMER

11. dUTP:uridine 5'-phosphotransferase, EC 2.7.1.48
   2 H(+) + dUDP + UMP(2-) <-> uridine + dUTP(3-)  (intracellular)
   Genes: Mesil_2200

12. dUTP:cytidine 5'-phosphotransferase, EC 2.7.1.48
   2 H(+) + CMP + dUDP <-> cytidine + dUTP(3-)  (intracellular)
   Genes: Mesil_2200

13. ATP:cytidine 5'-phosphotransferase, EC 2.7.1.-, 2.7.1.48, 2.7.1.76
   H(+) + CMP + ADP <-> ATP + cytidine  (intracellular)
   Genes: Mesil_2200

14. UTP:cytidine 5'-phosphotransferase, EC 2.7.1.48
   2 H(+) + UDP + CMP <-> UTP (3-) + cytidine  (intracellular)
   Genes: Mesil_2200

15. GTP:cytidine 5'-phosphotransferase, EC 2.7.1.-, 2.7.1.48
   H(+) + cytidine + GTP <-> H(+) + GDP(2-) + CMP  (intracellular)
   Genes: Mesil_2200

16. GTP:uridine 5'-phosphotransferase, EC 2.7.1.48
   H(+) + uridine + GTP <-> H(+) + GDP(2-) + UMP(2-)  (intracellular)
   Genes: Mesil_2200 or MetaCyc_GJ9Q_3308_MONOMER or MetaCyc_GJ9Q_2240_MONOMER

17. ATP:uridine 5'-phosphotransferase, EC 2.7.1.48
   H(+) + ADP + UMP(2-) <-> uridine + ATP  (intracellular)
   Genes: Mesil_2200 or MetaCyc_GJ9Q_3308_MONOMER or MetaCyc_GJ9Q_2240_MONOMER

18. UTP:uridine 5'-phosphotransferase, EC 2.7.1.48
   2 H(+) + UDP + UMP(2-) <-> UTP (3-) + uridine  (intracellular)
   Genes: Mesil_2200

19. ITP:uridine 5'-phosphotransferase, EC 2.7.1.48
   2 H(+) + UMP(2-) + IDP <-> uridine + ITP(3-)  (intracellular)
   Genes: Mesil_2200

20. ITP:cytidine 5'-phosphotransferase, EC 2.7.1.48
   2 H(+) + CMP + IDP <-> cytidine + ITP(3-)  (intracellular)
   Genes: Mesil_2200

21. dATP:cytidine 5'-phosphotransferase, EC 2.7.1.48
   H(+) + CMP + dADP <-> dATP + cytidine  (intracellular)
   Genes: Mesil_2200

22. dGTP:cytidine 5'-phosphotransferase, EC 2.7.1.48
   2 H(+) + CMP + dGDP <-> cytidine + dGTP(3-)  (intracellular)
   Genes: Mesil_2200

23. dTTP:cytidine 5'-phosphotransferase, EC 2.7.1.48
   2 H(+) + dTDP + CMP <-> cytidine + dTTP(3-)  (intracellular)
   Genes: Mesil_2200

24. dCTP:cytidine 5'-phosphotransferase, EC 2.7.1.48
   2 H(+) + CMP + dCDP <-> cytidine + dCTP(3-)  (intracellular)
   Genes: Mesil_2200

25. Cytidine-5'-monophosphate phosphohydrolase, EC 3.1.3.1, 3.1.3.2, 3.1.3.5
   H2O + CMP <-> cytidine + phosphate  (intracellular)
   Genes: Mesil_1074 or Mesil_2487

26. dCTP:uridine 5'-phosphotransferase, EC 2.7.1.48
   2 H(+) + dCDP + UMP(2-) <-> uridine + dCTP(3-)  (intracellular)
   Genes: Mesil_2200

27. ATP:dCDP phosphotransferase, EC 2.7.4.6
   H(+) + ATP + dCDP <-> dCTP(3-) + ADP  (intracellular)
   Genes: Mesil_0127 or MetaCyc_GJ9Q_129_MONOMER

28. Deoxycytidine triphosphate:DNA deoxynucleotidyltransferase (DNA-directed), EC 2.7.7.7
   diphosphate(3-) + DNA <-> dCTP(3-) + DNA  (intracellular)
   Genes: Mesil_0002 or Mesil_0389 or Mesil_0648 or Mesil_0842 or Mesil_1349 or Mesil_1583 or Mesil_2204 or Mesil_2224 or Mesil_2524

29. deoxythymidine triphosphate:DNA deoxynucleotidyltransferase (DNA-directed), EC 2.7.7.7
   diphosphate(3-) + DNA <-> dTTP(3-) + DNA  (intracellular)
   Genes: Mesil_0002 or Mesil_0389 or Mesil_0648 or Mesil_0842 or Mesil_1349 or Mesil_1583 or Mesil_2204 or Mesil_2224 or Mesil_2524

30. dTTP:uridine 5'-phosphotransferase, EC 2.7.1.48
   2 H(+) + dTDP + UMP(2-) <-> uridine + dTTP(3-)  (intracellular)
   Genes: Mesil_2200

31. ATP:dTDP phosphotransferase, EC 2.7.4.6
   H(+) + dTDP + ATP <-> dTTP(3-) + ADP  (intracellular)
   Genes: Mesil_0127 or MetaCyc_GJ9Q_129_MONOMER

32. dATP:uridine 5'-phosphotransferase, EC 2.7.1.48
   H(+) + dADP + UMP(2-) <-> dATP + uridine  (intracellular)
   Genes: Mesil_2200

33. dGTP:uridine 5'-phosphotransferase, EC 2.7.1.48
   2 H(+) + dGDP + UMP(2-) <-> uridine + dGTP(3-)  (intracellular)
   Genes: Mesil_2200

34. Uridine 5'-monophosphate phosphohydrolase, EC 3.1.3.1, 3.1.3.2, 3.1.3.25, 3.1.3.31, 3.1.3.5, 3.1.4.16
   H2O + UMP(2-) <-> uridine + phosphate  (intracellular)
   Genes: Mesil_1074 or Mesil_2487

35. Uridine:phosphate alpha-D-ribosyltransferase, EC 2.4.2.2, 2.4.2.3
   uridine + phosphate <-> uracil + alpha-D-ribose 1-phosphate(2-)  (intracellular)
   Genes: Mesil_3063

36. deoxyuridine:orthophosphate 2-deoxy-D-ribosyltransferase, EC 2.4.2.1, 2.4.2.2, 2.4.2.23, 2.4.2.4
   2'-deoxyuridine + phosphate <-> uracil + 2-deoxy-alpha-D-ribose 1-phosphate(2-)  (intracellular)
   Genes: Mesil_2072 or Mesil_2264

37. thymidine:phosphate deoxy-alpha-D-ribosyltransferase, EC 2.4.2.2, 2.4.2.4
   thymidine + phosphate <-> thymine + 2-deoxy-alpha-D-ribose 1-phosphate(2-)  (intracellular)

38. 5-Methylcytosine aminohydrolase, EC 3.5.4.1
   H(+) + H2O + 5-methylcytosine <-> NH4(+) + thymine  (intracellular)
   Genes: Mesil_2103

39. Deoxycytidine aminohydrolase, EC 3.5.4.14, 3.5.4.5
   H(+) + H2O + 2'-deoxycytidine <-> NH4(+) + 2'-deoxyuridine  (intracellular)
   Genes: Mesil_2234

40. ATP:deoxyuridine 5'-phosphotransferase, EC 2.7.1.21, 2.7.1.76
   H(+) + dUMP + ADP <-> ATP + 2'-deoxyuridine  (intracellular)
   Genes: Mesil_2208 or MetaCyc_GJ9Q_2248_MONOMER

41. 5,6-Dihydrothymine:NADP+ oxidoreductase, EC 1.3.1.2
   H(+) + thymine + NADPH <-> NADP(+) + 5,6-dihydrothymine  (intracellular)
   Genes: MetaCyc_GJ9Q_2147_MONOMER

42. 5,6-Dihydrothymine amidohydrolase, EC 3.5.2.2
   H2O + 5,6-dihydrothymine <-> H(+) + 3-ureido-isobutyrate  (intracellular)
   Genes: Mesil_2106 or MetaCyc_GJ9Q_2145_MONOMER

43. NADPH:oxidized-thioredoxin oxidoreductase, EC 1.6.4.5, 1.8.1.9
   H(+) + thioredoxin disulfide + NADPH <-> thioredoxin + NADP(+)  (intracellular)
   Genes: Mesil_0381 or Mesil_2147 or Mesil_2486 or MetaCyc_GJ9Q_390_MONOMER

44. 5,6-Dihydrouracil:NADP+ oxidoreductase, EC 1.3.1.1, 1.3.1.2
   H(+) + uracil + NADPH <-> NADP(+) + 5,6-dihydrouracil  (intracellular)
   Genes: MetaCyc_GJ9Q_2147_MONOMER

45. 5,6-Dihydrouracil amidohydrolase, EC 3.5.2.2
   H2O + 5,6-dihydrouracil <-> H(+) + N-carbamoyl-beta-alaninate  (intracellular)
   Genes: Mesil_2106 or MetaCyc_GJ9Q_2145_MONOMER

46. 2'-Deoxyuridine 5'-diphosphate:oxidized-thioredoxin 2'-oxidoreductase, EC 1.17.4.1
   thioredoxin + UDP <-> thioredoxin disulfide + H2O + dUDP  (intracellular)
   Genes: Mesil_1317 or Mesil_3232 or Mesil_3233 or Mesil_3415 or Mesil_3416 or MetaCyc_GJ9Q_1338_MONOMER

47. ATP:dUDP phosphotransferase, EC 2.7.4.6
   H(+) + ATP + dUDP <-> dUTP(3-) + ADP  (intracellular)
   Genes: Mesil_0127 or MetaCyc_GJ9Q_129_MONOMER

48. dUTP nucleotidohydrolase, EC 3.6.1.19, 3.6.1.23
   H2O + dUTP(3-) <-> H(+) + diphosphate(3-) + dUMP  (intracellular)
   Genes: Mesil_1176 or Mesil_2920 or MetaCyc_GJ9Q_760_MONOMER

49. ATP:dUMP phosphotransferase, EC 2.7.4.14, 2.7.4.22, 2.7.4.25, 2.7.4.4, 2.7.4.9, 2.7.4.-
   dUDP + ADP <-> dUMP + ATP  (intracellular)
   Genes: Mesil_2461

50. 5,10-Methylenetetrahydrofolate:dUMP C-methyltransferase, EC 2.1.1.45
   (6R)-5,10-methylenetetrahydrofolate + dUMP <-> dTMP + dihydrofolate(2-)  (intracellular)
   Genes: Mesil_0097 or MetaCyc_GJ9Q_98_MONOMER

51. ATP:dTMP phosphotransferase, EC 2.7.4.12, 2.7.4.9
   dTDP + ADP <-> dTMP + ATP  (intracellular)
   Genes: Mesil_2461 or MetaCyc_GJ9Q_2502_MONOMER

52. Thymidylate 5'-phosphohydrolase, EC 3.1.3.35, 3.1.3.5
   H2O + dTMP <-> thymidine + phosphate  (intracellular)
   Genes: Mesil_1074 or Mesil_2487

53. ATP:thymidine 5'-phosphotransferase, EC 2.7.1.21
   H(+) + dTMP + ADP <-> ATP + thymidine  (intracellular)
   Genes: Mesil_2208 or MetaCyc_GJ9Q_2248_MONOMER

54. UTP:RNA uridylyltransferase, EC 2.7.7.48, 2.7.7.52, 2.7.7.6
   diphosphate(3-) + A 3'-phosphopolynucleotide <-> UTP (3-) + A 3'-phosphopolynucleotide  (intracellular)
   Genes: Mesil_0821 or Mesil_0822 or Mesil_1320 or Mesil_2879

55. polyribonucleotide:phosphate uridylyltransferase, EC 2.7.7.8
   UDP + A 3'-phosphopolynucleotide <-> A 3'-phosphopolynucleotide + phosphate  (intracellular)
   Genes: Mesil_2017

56. CTP:RNA cytidylyltransferase (DNA-directed), EC 2.7.7.48, 2.7.7.6
   A 3'-phosphopolynucleotide + CTP(3-) <-> diphosphate(3-) + A 3'-phosphopolynucleotide  (intracellular)
   Genes: Mesil_0821 or Mesil_0822 or Mesil_1320 or Mesil_2879

57. polyribonucleotide:phosphate cytidylyltransferase, EC 2.7.7.8
   CDP + A 3'-phosphopolynucleotide <-> A 3'-phosphopolynucleotide + phosphate  (intracellular)
   Genes: Mesil_2017

58. Uridine triphosphate pyrophosphohydrolase, EC 3.1.3.31, 3.1.4.1, 3.6.1.19, 3.6.1.23, 3.6.1.8, 3.6.1.9
   H(+) + diphosphate(3-) + UMP(2-) <-> UTP (3-) + H2O  (intracellular)
   Genes: Mesil_1176 or Mesil_2920

59. ATP:UDP phosphotransferase, EC 2.7.4.6
   H(+) + UDP + ATP <-> UTP (3-) + ADP  (intracellular)
   Genes: Mesil_0127

60. UTP:L-glutamine amido-ligase (ADP-forming), EC 6.3.4.2
   2 H(+) + CTP(3-) + ADP + L-glutamate + phosphate <-> UTP (3-) + H2O + ATP + L-glutamine zwitterion  (intracellular)
   Genes: Mesil_1730 or MetaCyc_GJ9Q_1761_MONOMER

61. hydrogen-carbonate:L-glutamine amido-ligase (ADP-forming, carbamate-phosphorylating), EC 6.3.5.5
   H2O + 2 ATP + L-glutamine zwitterion + bicarbonate <-> 2 H(+) + carbamoyl phosphate(2-) + 2 ADP + L-glutamate + phosphate  (intracellular)
   Genes: Mesil_2272 or Mesil_2356 or MetaCyc_GJ9Q_2313_MONOMER or MetaCyc_GJ9Q_2397_MONOMER

62. carbamoyl-phosphate:L-aspartate carbamoyltransferase, EC 2.1.3.2
   H(+) + N-carbamoyl-L-aspartate(2-) + phosphate <-> carbamoyl phosphate(2-) + L-aspartate(1-)  (intracellular)
   Genes: Mesil_1878 or MetaCyc_GJ9Q_1915_MONOMER

63. UTP phosphohydrolase, EC 3.1.3.31, 3.1.3.8, 3.6.1.15, 3.6.1.28, 3.6.1.3, 3.6.1.39, 3.6.1.5, 3.6.1.6, 3.6.1.9, 3.6.3.44, 3.6.4.1, 3.6.4.12, 3.6.4.13, 3.6.4.2, 3.6.4.8, 3.6.4.9
   H(+) + H(+) + UDP + phosphate <-> UTP (3-) + H2O  (intracellular)
   Genes: MetaCyc_GJ9Q_1194_MONOMER

64. 2'-Deoxycytidine diphosphate:oxidized-thioredoxin 2'-oxidoreductase, EC 1.17.4.1
   thioredoxin + CDP <-> thioredoxin disulfide + H2O + dCDP  (intracellular)
   Genes: Mesil_1317 or Mesil_3232 or Mesil_3233 or Mesil_3415 or Mesil_3416 or MetaCyc_GJ9Q_1338_MONOMER

65. ATP:dCMP phosphotransferase, EC 2.7.4.14, 2.7.4.25, 2.7.4.-
   dCDP + ADP <-> dCMP(2-) + ATP  (intracellular)
   Genes: Mesil_0123 or MetaCyc_GJ9Q_125_MONOMER

66. 2'-Deoxycytidine 5'-monophosphate phosphohydrolase, EC 3.1.3.-, 3.1.3.5
   H2O + dCMP(2-) <-> 2'-deoxycytidine + phosphate  (intracellular)
   Genes: Mesil_1074 or Mesil_2487

67. dCDP nucleotidohydrolase, EC 3.6.1.12, 3.6.1.15, 3.6.1.19, 3.6.1.6, 3.6.1.9
   H2O + dCDP <-> H(+) + dCMP(2-) + phosphate  (intracellular)
   Genes: Mesil_0123

68. uracil hydro-lyase (adding D-ribose 5-phosphate;pseudouridine-5'-phosphate-forming), EC 3.2.-.-, 4.2.1.70
   H2O + pseudouridine 5'-phosphate(2-) <-> uracil + D-ribose 5-phosphate  (intracellular)
   Genes: Mesil_0773

69. UDP phosphohydrolase, EC 3.1.3.31, 3.6.1.15, 3.6.1.22, 3.6.1.42, 3.6.1.5, 3.6.1.6, 3.6.1.9, 3.6.4.9
   UDP + H2O <-> H(+) + UMP(2-) + phosphate  (intracellular)

70. (S)-dihydroorotate:fumarate oxidoreductase, EC 1.3.98.1
   orotate + succinate(2-) <-> (S)-dihydroorotate + fumarate(2-)  (intracellular)
   Genes: Mesil_1876 or MetaCyc_GJ9Q_2147_MONOMER or MetaCyc_GJ9Q_1913_MONOMER

71. (S)-dihydroorotate amidohydrolase, EC 3.5.2.3
   H2O + (S)-dihydroorotate <-> H(+) + N-carbamoyl-L-aspartate(2-)  (intracellular)
   Genes: Mesil_1877 or MetaCyc_GJ9Q_1914_MONOMER

72. (S)-dihydroorotate:quinone oxidoreductase, EC 1.3.5.2
   orotate + a quinol <-> a quinone + (S)-dihydroorotate  (intracellular)
   Genes: Mesil_1876

73. (S)-dihydroorotate:NAD+ oxidoreductase, EC 1.3.1.14, 1.3.3.2, 1.3.99.11
   H(+) + NADH(2-) + orotate <-> (S)-dihydroorotate + NAD(+)  (intracellular)
   Genes: Mesil_1876 or MetaCyc_GJ9Q_2147_MONOMER

74. ATP:CDP phosphotransferase, EC 2.7.4.3, 2.7.4.6
   H(+) + CDP + ATP <-> CTP(3-) + ADP  (intracellular)
   Genes: Mesil_0127 or MetaCyc_GJ9Q_129_MONOMER

75. CTP phosphohydrolase, EC 3.1.3.2, 3.1.3.8, 3.1.4.16, 3.1.4.37, 3.6.1.15, 3.6.1.28, 3.6.1.3, 3.6.1.5, 3.6.1.6, 3.6.1.9, 3.6.3.44, 3.6.4.1, 3.6.4.12, 3.6.4.13, 3.6.4.2, 3.6.4.8, 3.6.4.9
   H2O + CTP(3-) <-> H(+) + CDP + phosphate  (intracellular)
   Genes: MetaCyc_GJ9Q_1194_MONOMER

76. ATP:CMP phosphotransferase, EC 2.7.4.14, 2.7.4.25, 2.7.4.3
   CDP + ADP <-> ATP + CMP  (intracellular)
   Genes: Mesil_0123 or MetaCyc_GJ9Q_125_MONOMER

77. CDP phosphohydrolase, EC 3.1.3.2, 3.1.3.31, 3.1.4.16, 3.1.4.37, 3.6.1.15, 3.6.1.5, 3.6.1.6, 3.6.1.9, 3.6.4.9
   H2O + CDP <-> H(+) + CMP + phosphate  (intracellular)